ATLASmodel_new (apachecolab/GEM-Generation-Pipeline): Reactions with no subsystem (part 113 of 453)
Organism: an organism or community that the file does not name
133845 reactions.

25049. R28068
   CoA|CoenzymeA|CoA-SH| + 1-Linoleoylglycerophosphocholine <=> sn-Glycero-3-phosphocholine + Linoleoyl-CoA

25050. R28092
   CoA|CoenzymeA|CoA-SH| + 1-Acyl-2-linoleoyl-sn-glycero-3-phosphocholine <=> Linoleoyl-CoA + 1-Acyl-sn-glycero-3-phosphocholine

25051. R117736
   Acetyl-CoA|Acetylcoenzyme A| + Linoleate <=> Acetate + Linoleoyl-CoA

25052. R117967
   Succinate + Linoleoyl-CoA <=> Succinyl-CoA + Linoleate

25053. R17556
   NADH|DPNH|Reducednicotinamide adenine dinucleotide| + Oxygen + H+ + Linoleate <=> H2O + NAD+|NAD|Nicotinamideadenine dinucleotide|DPN|Diphosphopyridinenucleotide|Nadide| + 9(10)-EpOME

25054. R21491
   NADH|DPNH|Reducednicotinamide adenine dinucleotide| + Oxygen + H+ + cis-9,10-Epoxystearic acid <=> 2 H2O + NAD+|NAD|Nicotinamideadenine dinucleotide|DPN|Diphosphopyridinenucleotide|Nadide| + 9(10)-EpOME

25055. R16062
   NADH|DPNH|Reducednicotinamide adenine dinucleotide| + Oxygen + H+ + Atractyloside C <=> H2O + NAD+|NAD|Nicotinamideadenine dinucleotide|DPN|Diphosphopyridinenucleotide|Nadide| + Atractyloside G

25056. R13832
   NADPH + Oxygen + H+ + Atractyloside C <=> H2O + NADP+|NADP|Nicotinamideadenine dinucleotide phosphate|beta-Nicotinamideadenine dinucleotide phosphate|TPN|Triphosphopyridinenucleotide| + Atractyloside G

25057. R20239
   Oxygen + 2 H+ + Atractyloside C <=> H2O + Atractyloside G

25058. R21900
   NADH|DPNH|Reducednicotinamide adenine dinucleotide| + H+ + Atractyloside G <=> H2O + NAD+|NAD|Nicotinamideadenine dinucleotide|DPN|Diphosphopyridinenucleotide|Nadide| + Atractyloside C

25059. R42351
   UDP-glucose + Atractyloside C <=> UDP + Atractyloside D

25060. R42762
   ADP-glucose + Atractyloside C <=> ADP + Atractyloside D

25061. R43178
   UDP + Atractyloside E <=> UDP-apiose + Atractyloside D

25062. R43177
   UDP + Atractyloside F <=> UDP-apiose + Atractyloside E

25063. R43259
   UDP + Frangulin B <=> UDP-apiose + Emodin

25064. R43293
   UDP-apiose + Apigenin 7-(6''-malonylglucoside) <=> UDP + Malonylapiin

25065. R19582
   2 NADPH + Oxygen + H+ + Malonylapiin <=> H2O + 2 NADP+|NADP|Nicotinamideadenine dinucleotide phosphate|beta-Nicotinamideadenine dinucleotide phosphate|TPN|Triphosphopyridinenucleotide| + Malonate + Apigenin 7-O-[beta-D-apiosyl-(1->2)-beta-D-glucoside]

25066. R17997
   2 NADPH + Oxygen + H+ + Luteolin 7-O-(6''-malonylglucoside) <=> H2O + 2 NADP+|NADP|Nicotinamideadenine dinucleotide phosphate|beta-Nicotinamideadenine dinucleotide phosphate|TPN|Triphosphopyridinenucleotide| + Malonate + Luteolin 7-O-beta-D-glucoside

25067. R16248
   NADH|DPNH|Reducednicotinamide adenine dinucleotide| + Oxygen + H+ + Luteolin 7-O-beta-D-glucoside <=> H2O + NAD+|NAD|Nicotinamideadenine dinucleotide|DPN|Diphosphopyridinenucleotide|Nadide| + 6-Hydroxyluteolin 7-glucoside

25068. R42643
   UDP-glucose + 6-Hydroxyluteolin <=> UDP + 6-Hydroxyluteolin 7-glucoside

25069. R42750
   ADP + 6-Hydroxyluteolin 7-glucoside <=> ADP-glucose + 6-Hydroxyluteolin

25070. R42687
   ADP + 6-(alpha-D-Mannosyl)-beta-D-mannosyl-R <=> ADP-glucose + beta-D-Galactoside

25071. R42688
   ADP-glucose + Flavonol 3-O-D-galactoside <=> ADP + Flavonol 3-O-beta-D-glucosyl-(1->2)-beta-D-glucoside

25072. R42309
   UDP-glucose + Flavonol 3-O-beta-D-glucosyl-(1->2)-beta-D-glucoside <=> UDP + Flavonol 3-O-beta-D-glucosyl-(1->2)-beta-D-glucosyl-(1->2)-beta-D-glucoside

25073. R42689
   ADP-glucose + Flavonol 3-O-beta-D-glucosyl-(1->2)-beta-D-glucoside <=> ADP + Flavonol 3-O-beta-D-glucosyl-(1->2)-beta-D-glucosyl-(1->2)-beta-D-glucoside

25074. R43380
   GDP-mannose + Flavonol 3-O-beta-D-glucosyl-(1->2)-beta-D-glucoside <=> GDP + Flavonol 3-O-beta-D-glucosyl-(1->2)-beta-D-glucosyl-(1->2)-beta-D-glucoside

25075. R44287
   dTDP-glucose + Flavonol 3-O-beta-D-glucosyl-(1->2)-beta-D-glucoside <=> dTDP + Flavonol 3-O-beta-D-glucosyl-(1->2)-beta-D-glucosyl-(1->2)-beta-D-glucoside

25076. R45455
   alpha-D-Galactosyl-diphosphoundecaprenol + Flavonol 3-O-beta-D-glucosyl-(1->2)-beta-D-glucoside <=> di-trans,poly-cis-Undecaprenyl diphosphate + Flavonol 3-O-beta-D-glucosyl-(1->2)-beta-D-glucosyl-(1->2)-beta-D-glucoside

25077. R46520
   Dolichyl beta-D-glucosyl phosphate + Flavonol 3-O-beta-D-glucosyl-(1->2)-beta-D-glucoside <=> Dolichyl phosphate + Flavonol 3-O-beta-D-glucosyl-(1->2)-beta-D-glucosyl-(1->2)-beta-D-glucoside

25078. R46512
   1-Phosphatidyl-D-myo-inositol + Dolichyl N-acetyl-alpha-D-glucosaminyl phosphate <=> Dolichyl phosphate + N-Acetyl-D-glucosaminylphosphatidylinositol

25079. R46514
   Procollagen 5-hydroxy-L-lysine + Dolichyl beta-D-glucosyl phosphate <=> Dolichyl phosphate + 5-(D-Galactosyloxy)-L-lysine-procollagen

25080. R46521
   Dolichyl beta-D-glucosyl phosphate + Anthocyanidin 3-O-beta-D-glucoside <=> Dolichyl phosphate + Anthocyanidin 3-O-sophoroside

25081. R46522
   Dolichyl beta-D-glucosyl phosphate + DIBOA <=> Dolichyl phosphate + DIBOA-glucoside

25082. R46523
   Dolichyl beta-D-glucosyl phosphate + TRIBOA <=> Dolichyl phosphate + TRIBOA-glucoside

25083. R46525
   Dolichyl beta-D-glucosyl phosphate + Afzelin <=> Dolichyl phosphate + Multiflorin B

25084. R46526
   Dolichyl beta-D-glucosyl phosphate + k-Strophanthin-beta <=> Dolichyl phosphate + k-Strophanthoside

25085. R46527
   Dolichyl beta-D-glucosyl phosphate + Hamaudol <=> Dolichyl phosphate + sec-o-Glucosylhamaudol

25086. R46528
   Dolichyl beta-D-glucosyl phosphate + Lividomycin B <=> Dolichyl phosphate + Lividomycin A

25087. R46529
   Dolichyl beta-D-glucosyl phosphate + alpha-L-Rhamnosyl-(1->3)-alpha-D-galactosyl-diphosphoundecaprenol <=> Dolichyl phosphate + D-Mannosyl-L-rhamnosyl-D-galactose-1-diphospholipid

25088. R46530
   Dolichyl beta-D-glucosyl phosphate + Chikusetsusaponin Ia <=> Dolichyl phosphate + Chikusetsusaponin III

25089. R46531
   Dolichyl beta-D-glucosyl phosphate + Condurango glycoside A <=> Dolichyl phosphate + Condurango glycoside A0

25090. R46532
   Dolichyl beta-D-glucosyl phosphate + Zizybeoside I <=> Dolichyl phosphate + Zizybeoside II

25091. R46533
   Dolichyl beta-D-glucosyl phosphate + Magnoloside B <=> Dolichyl phosphate + Magnoloside C

25092. R46534
   Dolichyl beta-D-glucosyl phosphate + 4-(4-Hydroxyphenyl)-2-butanol <=> Dolichyl phosphate + Rhododendrin

25093. R46535
   Dolichyl beta-D-glucosyl phosphate + Huzhongoside B <=> Dolichyl phosphate + Clematichinenoside C

25094. R46536
   Dolichyl beta-D-glucosyl phosphate + Astragaloside IV <=> Dolichyl phosphate + Astragaloside VI

25095. R46537
   Dolichyl beta-D-glucosyl phosphate + Swertisin <=> Dolichyl phosphate + Spinosin

25096. R46538
   Dolichyl beta-D-glucosyl phosphate + Atractyloside C <=> Dolichyl phosphate + Atractyloside D

25097. R46539
   Dolichyl beta-D-glucosyl phosphate + Scopoloside II <=> Dolichyl phosphate + Scopoloside I

25098. R46540
   Dolichyl beta-D-glucosyl phosphate + [Protein]-3-O-(N-acetyl-D-glucosaminyl)-L-serine <=> Dolichyl phosphate + Peptide beta-D-galactosyl-(1->3)-N-acetyl-alpha-D-galactosaminyl-L-serine

25099. R46541
   Dolichyl beta-D-glucosyl phosphate + (3S)-3-Hydroxycyclocitral <=> Dolichyl phosphate + Picrocrocin

25100. R46542
   Dolichyl beta-D-glucosyl phosphate + Soyasapogenol B 3-O-D-glucuronide <=> Dolichyl phosphate + Soyasaponin III

25101. R46543
   Dolichyl beta-D-glucosyl phosphate + D-GlcA-beta-(1->2)-D-Man-alpha-(1->3)-D-Glc-beta-(1->4)-D-Glc-alpha-1-diphospho-ditrans,octacis-undecaprenol <=> Dolichyl phosphate + D-Man-beta-(1->4)-GlcA-beta-(1->2)-D-Man-alpha-(1->3)-D-Glc-beta-(1->4)-D-Glc-alpha-1-diphospho-ditrans,octacis-undecaprenol

25102. R46544
   Dolichyl beta-D-glucosyl phosphate + D-Glc-beta-(1->4)-Glc-alpha-1-diphospho-ditrans,octacis-undecaprenol <=> Dolichyl phosphate + D-Man-alpha-(1->3)-D-Glc-beta-(1->4)-D-Glc-alpha-1-diphospho-ditrans,octacis-undecaprenol

25103. R46545
   Dolichyl beta-D-glucosyl phosphate + Gypenoside XVII <=> Dolichyl phosphate + Ginsenoside Rb1

25104. R46546
   Dolichyl beta-D-glucosyl phosphate + alpha-D-GalNAc-(1->3)-alpha-D-GalNAc-diphospho-ditrans,octacis-undecaprenol <=> Dolichyl phosphate + beta-D-Gal-(1->3)-alpha-D-GalNAc-(1->3)-alpha-D-GalNAc-diphospho-ditrans,octacis-undecaprenol

25105. R46547
   Dolichyl beta-D-glucosyl phosphate + alpha-L-Fuc-(1->2)-beta-D-Gal-(1->3)-alpha-D-GalNAc-(1->3)-alpha-D-GalNAc-diphospho-ditrans,octacis-undecaprenol <=> Dolichyl phosphate + alpha-D-Gal-(1->3)-(alpha-L-Fuc-(1->2))-beta-D-Gal-(1->3)-alpha-D-GalNAc-(1->3)-alpha-D-GalNAc-diphospho-ditrans,octacis-undecaprenol

25106. R46548
   Dolichyl beta-D-glucosyl phosphate + 7-Deoxyloganetate <=> Dolichyl phosphate + 7-Deoxyloganate

25107. R46549
   Dolichyl beta-D-glucosyl phosphate + 7-Deoxyloganetin <=> Dolichyl phosphate + Deoxyloganin

25108. R46550
   Dolichyl beta-D-glucosyl phosphate + Gypenoside LXXV <=> Dolichyl phosphate + Gypenoside XVII

25109. R46551
   Dolichyl beta-D-glucosyl phosphate + Ginsenoside F2 <=> Dolichyl phosphate + Ginsenoside Rd

25110. R46552
   Dolichyl beta-D-glucosyl phosphate + Ginsenoside F1 <=> Dolichyl phosphate + Ginsenoside Rg1

25111. R46553
   Dolichyl beta-D-glucosyl phosphate + Nigerose <=> Dolichyl phosphate + Laminarin

25112. R46554
   Dolichyl beta-D-glucosyl phosphate + N-Acetyl-D-glucosaminyldiphosphoundecaprenol <=> Dolichyl phosphate + beta-D-Gal-(1->3)-alpha-D-GlcNAc-diphospho-ditrans,octacis-undecaprenol

25113. R46555
   Dolichyl beta-D-glucosyl phosphate + N-Acetyl-D-glucosaminyldiphosphoundecaprenol <=> Dolichyl phosphate + beta-D-Glucosyl-1,4-N-acetyl-D-glucosaminyldiphosphoundecaprenol

25114. R46556
   Dolichyl beta-D-glucosyl phosphate + Sorbose <=> Dolichyl phosphate + Maltulose

25115. R46557
   Dolichyl beta-D-glucosyl phosphate + Sorbose <=> Dolichyl phosphate + Turanose

25116. R46558
   Dolichyl beta-D-glucosyl phosphate + Isovitexin <=> Dolichyl phosphate + Isovitexin 2''-O-beta-D-glucoside

25117. R46559
   Dolichyl beta-D-glucosyl phosphate + beta-Sitosterol <=> Dolichyl phosphate + Eleutheroside A

25118. R46560
   Dolichyl beta-D-glucosyl phosphate + Fuc-alpha1->2Gal-beta1->3GlcNAc-beta1->3Gal-beta1->4Glc-beta1-1'Cer <=> Dolichyl phosphate + Gal-alpha1->3(Fuc-alpha1->2)Gal-beta1->3GlcNAc-beta1->3LacCer

25119. R46561
   Dolichyl beta-D-glucosyl phosphate + Vitexin <=> Dolichyl phosphate + Vitexin 2''-O-beta-D-glucoside

25120. R46562
   Dolichyl beta-D-glucosyl phosphate + beta-D-Galactosyl-(1->4)-beta-D-glucosyl-(1<->1)-ceramide <=> Dolichyl phosphate + Gal-alpha1->3Gal-beta1->4Glc-beta1->1'Cer

25121. R44257
   CDP + Gal-alpha1->3Gal-beta1->4Glc-beta1->1'Cer <=> CDP-glucose + beta-D-Galactosyl-(1->4)-beta-D-glucosyl-(1<->1)-ceramide

25122. R43667
   GDP + alpha-D-Galactosyl-(1->4)-beta-D-galactosyl-(1->4)-beta-D-glucosyl-(1<->1)-ceramide <=> GDP-mannose + beta-D-Galactosyl-(1->4)-beta-D-glucosyl-(1<->1)-ceramide

25123. R44032
   CDP + beta-D-Galactosyl-(1->4)-beta-D-glucosyl-(1<->1)-ceramide <=> CDP-glucose + beta-D-Glucosyl-(1<->1)-ceramide

25124. R42855
   ADP + beta-D-Glucosyl-(1<->1)-ceramide <=> N-Acylsphingosine + ADP-glucose

25125. R43551
   GDP + beta-D-Glucosyl-(1<->1)-ceramide <=> GDP-mannose + N-Acylsphingosine

25126. R44019
   CDP + beta-D-Glucosyl-(1<->1)-ceramide <=> N-Acylsphingosine + CDP-glucose

25127. R44468
   dTDP + beta-D-Glucosyl-(1<->1)-ceramide <=> N-Acylsphingosine + dTDP-glucose

25128. R44996
   NDP + beta-D-Glucosyl-(1<->1)-ceramide <=> N-Acylsphingosine + NDP-hexose

25129. R44928
   NDP + beta-D-Galactosyl-(1->4)-L-rhamnose <=> L-Rhamnose + NDP-hexose

25130. R44929
   NDP + Kojibiose <=> Galactose + NDP-hexose

25131. R14671
   H2O + NADP+|NADP|Nicotinamideadenine dinucleotide phosphate|beta-Nicotinamideadenine dinucleotide phosphate|TPN|Triphosphopyridinenucleotide| + Calcium gluconate <=> NADPH + Oxygen + H+ + D-Gluconic acid + Galactose

25132. R14690
   H2O + NADP+|NADP|Nicotinamideadenine dinucleotide phosphate|beta-Nicotinamideadenine dinucleotide phosphate|TPN|Triphosphopyridinenucleotide| + Ferric gluconate <=> NADPH + Oxygen + H+ + 2 D-Gluconic acid + Galactose

25133. R14703
   H2O + NADP+|NADP|Nicotinamideadenine dinucleotide phosphate|beta-Nicotinamideadenine dinucleotide phosphate|TPN|Triphosphopyridinenucleotide| + Copper gluconate <=> NADPH + Oxygen + H+ + D-Gluconic acid + Galactose

25134. R16730
   NADH|DPNH|Reducednicotinamide adenine dinucleotide| + Oxygen + H+ + Galactose <=> H2O + NAD+|NAD|Nicotinamideadenine dinucleotide|DPN|Diphosphopyridinenucleotide|Nadide| + D-Gluconic acid

25135. R14670
   H2O + NADP+|NADP|Nicotinamideadenine dinucleotide phosphate|beta-Nicotinamideadenine dinucleotide phosphate|TPN|Triphosphopyridinenucleotide| + Calcium gluconate <=> NADPH + Oxygen + H+ + D-Gluconic acid + D-Fuconate

25136. R14688
   H2O + NADP+|NADP|Nicotinamideadenine dinucleotide phosphate|beta-Nicotinamideadenine dinucleotide phosphate|TPN|Triphosphopyridinenucleotide| + Ferric gluconate <=> NADPH + Oxygen + H+ + 2 D-Gluconic acid + D-Fuconate

25137. R14701
   H2O + NADP+|NADP|Nicotinamideadenine dinucleotide phosphate|beta-Nicotinamideadenine dinucleotide phosphate|TPN|Triphosphopyridinenucleotide| + Copper gluconate <=> NADPH + Oxygen + H+ + D-Gluconic acid + D-Fuconate

25138. R16793
   NADH|DPNH|Reducednicotinamide adenine dinucleotide| + Oxygen + H+ + D-Fuconate <=> H2O + NAD+|NAD|Nicotinamideadenine dinucleotide|DPN|Diphosphopyridinenucleotide|Nadide| + D-Gluconic acid

25139. R14689
   H2O + NADP+|NADP|Nicotinamideadenine dinucleotide phosphate|beta-Nicotinamideadenine dinucleotide phosphate|TPN|Triphosphopyridinenucleotide| + Ferric gluconate <=> NADPH + Oxygen + H+ + 2 D-Gluconic acid + 2-Deoxy-D-gluconate

25140. R10495
   Hydrogen peroxide|H2O2|Oxydol| + 2-Deoxy-D-gluconate <=> 2 H2O + 2-Deoxy-5-keto-D-gluconic acid

25141. R12949
   NADPH + Oxygen + H+ + 2-Deoxy-5-keto-D-gluconic acid <=> H2O + NADP+|NADP|Nicotinamideadenine dinucleotide phosphate|beta-Nicotinamideadenine dinucleotide phosphate|TPN|Triphosphopyridinenucleotide| + 5-Dehydro-D-gluconate

25142. R12533
   NADPH + Oxygen + H+ + 3-Fluorobenzoate <=> NADP+|NADP|Nicotinamideadenine dinucleotide phosphate|beta-Nicotinamideadenine dinucleotide phosphate|TPN|Triphosphopyridinenucleotide| + 5-Fluorocyclohexadiene-cis,cis-1,2-diol-1-carboxylate

25143. R131755
   5-Fluorocyclohexadiene-cis,cis-1,2-diol-1-carboxylate <=> CO2 + 4-Fluorocyclohexadiene-cis,cis-1,2-diol

25144. R131756
   4-Fluorocyclohexadiene-cis,cis-1,2-diol-1-carboxylate <=> CO2 + 4-Fluorocyclohexadiene-cis,cis-1,2-diol

25145. R132535
   4-Fluorocyclohexadiene-cis,cis-1,2-diol <=> H2O + 4-Fluorophenol

25146. R132834
   4-Fluorocyclohexadiene-cis,cis-1,2-diol <=> Hydrogen peroxide|H2O2|Oxydol| + Fluorobenzene

25147. R9719
   Oxygen + 5alpha-Pregnane-3,20-dione <=> Hydrogen peroxide|H2O2|Oxydol| + Progesterone

25148. R9720
   Oxygen + 7-Methyl-3-oxooctanoyl-CoA <=> Hydrogen peroxide|H2O2|Oxydol| + 7-Methyl-3-oxo-6-octenoyl-CoA

25149. R40759
   Malonyl-CoA + 5-Methylhex-4-enoyl-CoA <=> CoA|CoenzymeA|CoA-SH| + CO2 + 7-Methyl-3-oxo-6-octenoyl-CoA

25150. R28018
   CoA|CoenzymeA|CoA-SH| + Palmitoylphosphatidylcholine <=> Acyl-CoA|Acylcoenzyme A| + 1-Palmitoylglycerophosphocholine

25151. R18337
   2 NADPH + Oxygen + H+ + 1-Hexadecanoyl-2-(9Z-octadecenoyl)-sn-glycero-3-phosphocholine <=> H2O + 2 NADP+|NADP|Nicotinamideadenine dinucleotide phosphate|beta-Nicotinamideadenine dinucleotide phosphate|TPN|Triphosphopyridinenucleotide| + (9Z)-Octadecenoic acid + 1-Palmitoylglycerophosphocholine

25152. R19410
   2 NADPH + Oxygen + H+ + Palmitoylphosphatidylcholine <=> H2O + 2 NADP+|NADP|Nicotinamideadenine dinucleotide phosphate|beta-Nicotinamideadenine dinucleotide phosphate|TPN|Triphosphopyridinenucleotide| + Carboxylate + 1-Palmitoylglycerophosphocholine

25153. R28300
   CoA|CoenzymeA|CoA-SH| + 1-Hexadecanoyl-2-(9Z-octadecenoyl)-sn-glycero-3-phosphocholine <=> Oleoyl-CoA + 1-Palmitoylglycerophosphocholine

25154. R28596
   Glutathione + Palmitoylphosphatidylcholine <=> S-Acylglutathione + 1-Palmitoylglycerophosphocholine

25155. R28593
   Glutathione + Phosphatidylserine <=> S-Acylglutathione + 2-Acyl-sn-glycero-3-phosphoserine

25156. R28594
   Glutathione + Linoleoylphosphatidylcholine <=> S-Acylglutathione + 1-Linoleoylglycerophosphocholine

25157. R28598
   Glutathione + 5'-Acylphosphouridine <=> Xanthosine 5'-phosphate + S-Acylglutathione

25158. R28599
   Glutathione + 1-Alkyl-2-acylglycerol <=> S-Acylglutathione + 1-Alkyl-sn-glycerol

25159. R28600
   Glutathione + 5'-Acylphosphoadenosine <=> AMP + S-Acylglutathione

25160. R28604
   Glutathione + 3beta-Hydroxysteroid ester <=> S-Acylglutathione + 3beta-Hydroxysteroid

25161. R28605
   Glutathione + Oleoylphosphatidylcholine <=> S-Acylglutathione + 1-Oleoylglycerophosphocholine

25162. R28606
   Glutathione + 1,2-Diacyl-3-beta-D-galactosyl-sn-glycerol <=> S-Acylglutathione + 2-Acyl-3-O-(beta-D-galactosyl)-sn-glycerol

25163. R28608
   Glutathione + 1-Alkyl-2-acylglycerophosphoethanolamine <=> S-Acylglutathione + 1-Alkyl-sn-glycero-3-phosphoethanolamine

25164. R28609
   Glutathione + 2-Acyl-sn-glycerol 3-phosphate <=> sn-Glycerol 3-phosphate + S-Acylglutathione

25165. R28610
   Glutathione + Long-chain-fatty-acyl ethyl ester <=> Ethanol + S-Acylglutathione

25166. R28611
   Glutathione + 1-Acyl-sn-glycero-3-phosphocholine <=> sn-Glycero-3-phosphocholine + S-Acylglutathione

25167. R28612
   Glutathione + 2-Acyl-sn-glycero-3-phosphocholine <=> sn-Glycero-3-phosphocholine + S-Acylglutathione

25168. R28613
   Glutathione + 2-Acyl-3-O-(beta-D-galactosyl)-sn-glycerol <=> S-Acylglutathione + 3-beta-D-Galactosyl-sn-glycerol

25169. R28614
   Glutathione + 1-O-Alkyl-2-acetyl-3-acyl-sn-glycerol <=> S-Acylglutathione + 1-Alkyl-2-acetyl-sn-glycerol

25170. R28616
   Glutathione + O-1-Alk-1-enyl-2-acyl-sn-glycero-3-phosphoethanolamine <=> S-Acylglutathione + 1-(1-Alkenyl)-sn-glycero-3-phosphoethanolamine

25171. R28618
   Glutathione + 2-Acyl-1-alkyl-sn-glycero-3-phosphate <=> S-Acylglutathione + 1-Alkyl-sn-glycero-3-phosphate

25172. R28619
   Glutathione + Cardiolipin <=> S-Acylglutathione + Monolysocardiolipin

25173. R19611
   2 NADPH + Oxygen + H+ + Cardiolipin <=> H2O + 2 NADP+|NADP|Nicotinamideadenine dinucleotide phosphate|beta-Nicotinamideadenine dinucleotide phosphate|TPN|Triphosphopyridinenucleotide| + Carboxylate + Monolysocardiolipin

25174. R28953
   sn-Glycerol 3-phosphate + Cardiolipin <=> 1-Acyl-sn-glycerol 3-phosphate + Monolysocardiolipin

25175. R28954
   sn-Glycerol 3-phosphate + Cardiolipin <=> 2-Acyl-sn-glycerol 3-phosphate + Monolysocardiolipin

25176. R29046
   Glycerone phosphate + Cardiolipin <=> Acylglycerone phosphate + Monolysocardiolipin

25177. R29203
   Choline + Cardiolipin <=> Acylcholine + Monolysocardiolipin

25178. R29400
   Glycerol + Cardiolipin <=> 2-Acylglycerol + Monolysocardiolipin

25179. R29401
   Glycerol + Cardiolipin <=> 1-Acylglycerol + Monolysocardiolipin

25180. R29601
   Methanol + Cardiolipin <=> Fatty acid methyl ester + Monolysocardiolipin

25181. R29912
   Phosphatidylcholine + Monolysocardiolipin <=> 1-Acyl-sn-glycero-3-phosphocholine + Cardiolipin

25182. R28833
   sn-Glycerol 3-phosphate + Phosphatidylcholine <=> 1-Acyl-sn-glycerol 3-phosphate + 1-Acyl-sn-glycero-3-phosphocholine

25183. R28835
   sn-Glycerol 3-phosphate + Phosphatidylcholine <=> 2-Acyl-sn-glycerol 3-phosphate + 1-Acyl-sn-glycero-3-phosphocholine

25184. R19086
   2 NADPH + Oxygen + H+ + Phosphatidate <=> H2O + 2 NADP+|NADP|Nicotinamideadenine dinucleotide phosphate|beta-Nicotinamideadenine dinucleotide phosphate|TPN|Triphosphopyridinenucleotide| + Carboxylate + 2-Acyl-sn-glycerol 3-phosphate

25185. R19420
   2 NADPH + Oxygen + H+ + 2-Acyl-sn-glycerol 3-phosphate <=> H2O + 2 NADP+|NADP|Nicotinamideadenine dinucleotide phosphate|beta-Nicotinamideadenine dinucleotide phosphate|TPN|Triphosphopyridinenucleotide| + Carboxylate + sn-Glycerol 3-phosphate

25186. R18871
   2 NADPH + Oxygen + H+ + Coniferyl ester <=> H2O + 2 NADP+|NADP|Nicotinamideadenine dinucleotide phosphate|beta-Nicotinamideadenine dinucleotide phosphate|TPN|Triphosphopyridinenucleotide| + Carboxylate + Coniferyl alcohol

25187. R13324
   NADPH + Oxygen + H+ + Isoeugenol <=> H2O + NADP+|NADP|Nicotinamideadenine dinucleotide phosphate|beta-Nicotinamideadenine dinucleotide phosphate|TPN|Triphosphopyridinenucleotide| + Coniferyl alcohol

25188. R16638
   NADH|DPNH|Reducednicotinamide adenine dinucleotide| + Oxygen + H+ + Coniferyl alcohol <=> H2O + NAD+|NAD|Nicotinamideadenine dinucleotide|DPN|Diphosphopyridinenucleotide|Nadide| + 5-Hydroxyconiferyl alcohol

25189. R16063
   NADH|DPNH|Reducednicotinamide adenine dinucleotide| + Oxygen + H+ + Atractyloside E <=> H2O + NAD+|NAD|Nicotinamideadenine dinucleotide|DPN|Diphosphopyridinenucleotide|Nadide| + Atractyloside H

25190. R13833
   NADPH + Oxygen + H+ + Atractyloside E <=> H2O + NADP+|NADP|Nicotinamideadenine dinucleotide phosphate|beta-Nicotinamideadenine dinucleotide phosphate|TPN|Triphosphopyridinenucleotide| + Atractyloside H

25191. R20240
   Oxygen + 2 H+ + Atractyloside E <=> H2O + Atractyloside H

25192. R21901
   NADH|DPNH|Reducednicotinamide adenine dinucleotide| + H+ + Atractyloside H <=> H2O + NAD+|NAD|Nicotinamideadenine dinucleotide|DPN|Diphosphopyridinenucleotide|Nadide| + Atractyloside E

25193. R128600
   H2O + Atractyloside E <=> beta-D-Apiose + Atractyloside D

25194. R43473
   GDP-mannose + Atractyloside C <=> GDP + Atractyloside D

25195. R43955
   CDP-glucose + Atractyloside C <=> CDP + Atractyloside D

25196. R43927
   CDP + Sakuranin <=> CDP-glucose + Sakuranetin

25197. R43929
   CDP + (-)-Pinoresinol glucoside <=> CDP-glucose + (+)-Pinoresinol

25198. R42575
   UDP-glucose + (+)-Pinoresinol <=> UDP + (-)-Pinoresinol glucoside

25199. R42690
   ADP + (-)-Pinoresinol glucoside <=> ADP-glucose + (+)-Pinoresinol

25200. R43445
   GDP-mannose + (+)-Pinoresinol <=> GDP + (-)-Pinoresinol glucoside

25201. R44353
   dTDP + (-)-Pinoresinol glucoside <=> dTDP-glucose + (+)-Pinoresinol

25202. R45514
   di-trans,poly-cis-Undecaprenyl diphosphate + (-)-Pinoresinol glucoside <=> alpha-D-Galactosyl-diphosphoundecaprenol + (+)-Pinoresinol

25203. R43184
   UDP-L-rhamnose + alpha-D-Galactosyl-diphosphoundecaprenol <=> UDP + alpha-L-Rhamnosyl-(1->3)-alpha-D-galactosyl-diphosphoundecaprenol

25204. R42354
   UDP-glucose + alpha-L-Rhamnosyl-(1->3)-alpha-D-galactosyl-diphosphoundecaprenol <=> UDP + D-Mannosyl-L-rhamnosyl-D-galactose-1-diphospholipid

25205. R42948
   ADP-glucose + alpha-L-Rhamnosyl-(1->3)-alpha-D-galactosyl-diphosphoundecaprenol <=> ADP + D-Mannosyl-L-rhamnosyl-D-galactose-1-diphospholipid

25206. R43672
   D-Mannosyl-L-rhamnosyl-D-galactose-1-diphospholipid + GDP-3,6-dideoxy-D-galactose <=> GDP + D-Abequosyl-D-mannosyl-rhamnosyl-D-galactose-1-diphospholipid

25207. R128892
   H2O + D-Abequosyl-D-mannosyl-rhamnosyl-D-galactose-1-diphospholipid <=> 3,6-Dideoxy-L-galactose + D-Mannosyl-L-rhamnosyl-D-galactose-1-diphospholipid

25208. R14615
   NADPH + Oxygen + H+ + 3,6-Dideoxy-L-galactose <=> H2O + NADP+|NADP|Nicotinamideadenine dinucleotide phosphate|beta-Nicotinamideadenine dinucleotide phosphate|TPN|Triphosphopyridinenucleotide| + L-Rhamnose

25209. R16477
   NADH|DPNH|Reducednicotinamide adenine dinucleotide| + Oxygen + H+ + 3,6-Dideoxy-L-galactose <=> H2O + NAD+|NAD|Nicotinamideadenine dinucleotide|DPN|Diphosphopyridinenucleotide|Nadide| + L-Rhamnose

25210. R16066
   NADH|DPNH|Reducednicotinamide adenine dinucleotide| + Oxygen + H+ + Istamycin AO <=> H2O + NAD+|NAD|Nicotinamideadenine dinucleotide|DPN|Diphosphopyridinenucleotide|Nadide| + Fortimicin AO

25211. R13836
   NADPH + Oxygen + H+ + Istamycin AO <=> H2O + NADP+|NADP|Nicotinamideadenine dinucleotide phosphate|beta-Nicotinamideadenine dinucleotide phosphate|TPN|Triphosphopyridinenucleotide| + Fortimicin AO

25212. R20242
   Oxygen + 2 H+ + Istamycin AO <=> H2O + Fortimicin AO

25213. R12534
   NADPH + Oxygen + H+ + 4-Fluorobenzoate <=> NADP+|NADP|Nicotinamideadenine dinucleotide phosphate|beta-Nicotinamideadenine dinucleotide phosphate|TPN|Triphosphopyridinenucleotide| + 4-Fluorocyclohexadiene-cis,cis-1,2-diol-1-carboxylate

25214. R132831
   4-Fluorocyclohexadiene-cis,cis-1,2-diol-1-carboxylate <=> Hydrogen peroxide|H2O2|Oxydol| + 4-Fluorobenzoate

25215. R22506
   2 H+ + 4-Fluorobenzoate <=> Benzoate + Fluoride

25216. R16399
   NADH|DPNH|Reducednicotinamide adenine dinucleotide| + Oxygen + H+ + Benzoate <=> H2O + NAD+|NAD|Nicotinamideadenine dinucleotide|DPN|Diphosphopyridinenucleotide|Nadide| + 3-Hydroxybenzoate

25217. R16067
   NADH|DPNH|Reducednicotinamide adenine dinucleotide| + Oxygen + H+ + Istamycin KL1 <=> H2O + NAD+|NAD|Nicotinamideadenine dinucleotide|DPN|Diphosphopyridinenucleotide|Nadide| + Fortimicin KL1

25218. R13837
   NADPH + Oxygen + H+ + Istamycin KL1 <=> H2O + NADP+|NADP|Nicotinamideadenine dinucleotide phosphate|beta-Nicotinamideadenine dinucleotide phosphate|TPN|Triphosphopyridinenucleotide| + Fortimicin KL1

25219. R20243
   Oxygen + 2 H+ + Istamycin KL1 <=> H2O + Fortimicin KL1

25220. R12535
   NADPH + Oxygen + H+ + DDT <=> NADP+|NADP|Nicotinamideadenine dinucleotide phosphate|beta-Nicotinamideadenine dinucleotide phosphate|TPN|Triphosphopyridinenucleotide| + cis-2,3-Dihydrodiol 1,1,1-Trichloro-2,2-bis(4'-chlorophenyl)ethane

25221. R132724
   cis-2,3-Dihydrodiol 1,1,1-Trichloro-2,2-bis(4'-chlorophenyl)ethane <=> Hydrogen peroxide|H2O2|Oxydol| + DDT

25222. R9721
   Oxygen + Stearoylglycerone phosphate <=> Hydrogen peroxide|H2O2|Oxydol| + Oleoylglycerone phosphate

25223. R9728
   Oxygen + Dihydro-O-methylsterigmatocystin <=> Hydrogen peroxide|H2O2|Oxydol| + O-Methylsterigmatocystin

25224. R9729
   Oxygen + Sarsasapogenin <=> Hydrogen peroxide|H2O2|Oxydol| + Diosgenin

25225. R9733
   Oxygen + 9-cis,11-trans-Octadecadienoate <=> Hydrogen peroxide|H2O2|Oxydol| + (9Z,11E,13E)-Octadecatrienoic acid

25226. R9738
   Oxygen + Deoxycholic acid <=> Hydrogen peroxide|H2O2|Oxydol| + 3alpha,12alpha-Dihydroxy-5beta-chol-6-enoate

25227. R9740
   Oxygen + (9Z)-(13S)-12,13-Epoxyoctadeca-9,11-dienoic acid <=> Hydrogen peroxide|H2O2|Oxydol| + (9Z,15Z)-(13S)-12,13-Epoxyoctadeca-9,11,15-trienoic acid

25228. R9743
   Oxygen + (13E)-11alpha-Hydroxy-9,15-dioxoprost-13-enoate <=> Hydrogen peroxide|H2O2|Oxydol| + (5Z,13E)-11alpha-Hydroxy-9,15-dioxoprost-13-enoate

25229. R9744
   Oxygen + (5Z)-(15S)-11alpha-Hydroxy-9,15-dioxoprostanoate <=> Hydrogen peroxide|H2O2|Oxydol| + (5Z,13E)-11alpha-Hydroxy-9,15-dioxoprost-13-enoate

25230. R9746
   Oxygen + Testololactone <=> Hydrogen peroxide|H2O2|Oxydol| + D-Homo-17a-oxaandrosta-4,6-diene-3,17-dione

25231. R132521
   6beta-Hydroxy-D-homo-17a-oxaandrost-4-ene-3,17-dione <=> H2O + D-Homo-17a-oxaandrosta-4,6-diene-3,17-dione

25232. R132525
   7alpha-Hydroxytestololactone <=> H2O + D-Homo-17a-oxaandrosta-4,6-diene-3,17-dione

25233. R9747
   Oxygen + (13E)-(15S)-15-Hydroxy-9-oxoprosta-10,13-dienoate <=> Hydrogen peroxide|H2O2|Oxydol| + Prostaglandin A2

25234. R9748
   Oxygen + (13E)-(15S)-15-Hydroxy-9-oxoprosta-11,13-dienoate <=> Hydrogen peroxide|H2O2|Oxydol| + Prostaglandin C2

25235. R9749
   Oxygen + (9Z,11E)-(13S)-13-Hydroperoxyoctadeca-9,11-dienoic acid <=> Hydrogen peroxide|H2O2|Oxydol| + 13(S)-HPOT

25236. R9750
   Oxygen + Alprostadil <=> Hydrogen peroxide|H2O2|Oxydol| + Prostaglandin E2

25237. R9752
   Oxygen + 8-[(1R,2R)-3-Oxo-2-{(Z)-pent-2-enyl}cyclopentyl]octanoate <=> Hydrogen peroxide|H2O2|Oxydol| + 12-OPDA

25238. R9755
   Oxygen + 14-Demethyllanosterol <=> Hydrogen peroxide|H2O2|Oxydol| + 4,4-Dimethyl-5alpha-cholesta-8,14,24-trien-3beta-ol

25239. R9756
   Oxygen + 24,25-Dihydrolanosterol <=> Hydrogen peroxide|H2O2|Oxydol| + Lanosterol

25240. R23948
   S-Adenosyl-L-methionine|S-Adenosylmethionine|AdoMet|SAM| + 14-Demethyllanosterol <=> S-Adenosyl-L-homocysteine|S-Adenosylhomocysteine| + H+ + Lanosterol

25241. R25769
   S-Adenosyl-L-methionine|S-Adenosylmethionine|AdoMet|SAM| + 14-Demethyllanosterol <=> S-Adenosyl-L-homocysteine|S-Adenosylhomocysteine| + Lanosterol

25242. R133474
   Lanosterol <=> Tirucalla-7,24-dien-3beta-ol

25243. R133475
   Lanosterol <=> Parkeol

25244. R133599
   Cycloartenol <=> Lanosterol

25245. R23917
   S-Adenosyl-L-methionine|S-Adenosylmethionine|AdoMet|SAM| + L-Malyl-CoA <=> S-Adenosyl-L-homocysteine|S-Adenosylhomocysteine| + H+ + L-erythro-3-Methylmalyl-CoA

25246. R23918
   S-Adenosyl-L-methionine|S-Adenosylmethionine|AdoMet|SAM| + L-Malyl-CoA <=> S-Adenosyl-L-homocysteine|S-Adenosylhomocysteine| + H+ + Citramalyl-CoA

25247. R23919
   S-Adenosyl-L-methionine|S-Adenosylmethionine|AdoMet|SAM| + Chlorobenzene <=> S-Adenosyl-L-homocysteine|S-Adenosylhomocysteine| + H+ + 4-Chlorotoluene

25248. R22321
   2 H+ + 4-Chlorotoluene <=> Cl- + Toluene

25249. R22008
   NADH|DPNH|Reducednicotinamide adenine dinucleotide| + H+ + Benzyl alcohol <=> H2O + NAD+|NAD|Nicotinamideadenine dinucleotide|DPN|Diphosphopyridinenucleotide|Nadide| + Toluene

25250. R25565
   S-Adenosyl-L-methionine|S-Adenosylmethionine|AdoMet|SAM| + Benzene <=> S-Adenosyl-L-homocysteine|S-Adenosylhomocysteine| + Toluene

25251. R25569
   S-Adenosyl-L-methionine|S-Adenosylmethionine|AdoMet|SAM| + Toluene <=> S-Adenosyl-L-homocysteine|S-Adenosylhomocysteine| + o-Xylene

25252. R23921
   S-Adenosyl-L-methionine|S-Adenosylmethionine|AdoMet|SAM| + Fecosterol <=> S-Adenosyl-L-homocysteine|S-Adenosylhomocysteine| + H+ + 4alpha-Methylfecosterol

25253. R24332
   S-Adenosyl-L-methionine|S-Adenosylmethionine|AdoMet|SAM| + Fecosterol <=> S-Adenosyl-L-homocysteine|S-Adenosylhomocysteine| + 4alpha-Methylfecosterol

25254. R25288
   S-Adenosyl-L-methionine|S-Adenosylmethionine|AdoMet|SAM| + 4alpha-Methylfecosterol <=> S-Adenosyl-L-homocysteine|S-Adenosylhomocysteine| + Obtusifoliol

25255. R23922
   S-Adenosyl-L-methionine|S-Adenosylmethionine|AdoMet|SAM| + Diphenhydramine <=> S-Adenosyl-L-homocysteine|S-Adenosylhomocysteine| + H+ + Orphenadrine

25256. R23923
   S-Adenosyl-L-methionine|S-Adenosylmethionine|AdoMet|SAM| + Nandrolone <=> S-Adenosyl-L-homocysteine|S-Adenosylhomocysteine| + H+ + Normethandrolone

25257. R24260
   S-Adenosyl-L-methionine|S-Adenosylmethionine|AdoMet|SAM| + Nandrolone <=> S-Adenosyl-L-homocysteine|S-Adenosylhomocysteine| + Normethandrolone

25258. R25529
   S-Adenosyl-L-methionine|S-Adenosylmethionine|AdoMet|SAM| + Normethandrolone <=> S-Adenosyl-L-homocysteine|S-Adenosylhomocysteine| + Methyltestosterone

25259. R23924
   S-Adenosyl-L-methionine|S-Adenosylmethionine|AdoMet|SAM| + Nandrolone <=> S-Adenosyl-L-homocysteine|S-Adenosylhomocysteine| + H+ + Testosterone

25260. R23925
   S-Adenosyl-L-methionine|S-Adenosylmethionine|AdoMet|SAM| + Nandrolone <=> S-Adenosyl-L-homocysteine|S-Adenosylhomocysteine| + H+ + 17beta-Hydroxy-4-methylestr-4-en-3-one

25261. R24610
   S-Adenosyl-L-methionine|S-Adenosylmethionine|AdoMet|SAM| + Nandrolone <=> S-Adenosyl-L-homocysteine|S-Adenosylhomocysteine| + 17beta-Hydroxy-4-methylestr-4-en-3-one

25262. R26899
   5,10-Methylenetetrahydrofolate + Nandrolone <=> Dihydrofolate + 17beta-Hydroxy-4-methylestr-4-en-3-one

25263. R27041
   5,10-Methylenetetrahydromethanopterin + Nandrolone <=> 7,8-Dihydromethanopterin + 17beta-Hydroxy-4-methylestr-4-en-3-one

25264. R27024
   5,10-Methylenetetrahydromethanopterin + 2-Hexaprenyl-6-methoxy-1,4-benzoquinone <=> 2-Hexaprenyl-3-methyl-6-methoxy-1,4-benzoquinone + 7,8-Dihydromethanopterin

25265. R23994
   S-Adenosyl-L-methionine|S-Adenosylmethionine|AdoMet|SAM| + 2-Hexaprenyl-6-methoxy-1,4-benzoquinone <=> S-Adenosyl-L-homocysteine|S-Adenosylhomocysteine| + H+ + 2-Hexaprenyl-3-methyl-6-methoxy-1,4-benzoquinone

25266. R23926
   S-Adenosyl-L-methionine|S-Adenosylmethionine|AdoMet|SAM| + Nandrolone <=> S-Adenosyl-L-homocysteine|S-Adenosylhomocysteine| + H+ + 17beta-Hydroxy-2alpha-methylestr-4-en-3-one

25267. R24313
   S-Adenosyl-L-methionine|S-Adenosylmethionine|AdoMet|SAM| + Nandrolone <=> S-Adenosyl-L-homocysteine|S-Adenosylhomocysteine| + 17beta-Hydroxy-2alpha-methylestr-4-en-3-one

25268. R23927
   S-Adenosyl-L-methionine|S-Adenosylmethionine|AdoMet|SAM| + Nortriptyline <=> S-Adenosyl-L-homocysteine|S-Adenosylhomocysteine| + H+ + Amitriptyline

25269. R23928
   S-Adenosyl-L-methionine|S-Adenosylmethionine|AdoMet|SAM| + Chrysosplenol D <=> S-Adenosyl-L-homocysteine|S-Adenosylhomocysteine| + H+ + Chrysosplenetin

25270. R23929
   S-Adenosyl-L-methionine|S-Adenosylmethionine|AdoMet|SAM| + 16-Methoxy-2,3-dihydro-3-hydroxytabersonine <=> S-Adenosyl-L-homocysteine|S-Adenosylhomocysteine| + H+ + Desacetoxyvindoline

25271. R23931
   S-Adenosyl-L-methionine|S-Adenosylmethionine|AdoMet|SAM| + Tomentin <=> S-Adenosyl-L-homocysteine|S-Adenosylhomocysteine| + H+ + Chrysosplenol C

25272. R23932
   S-Adenosyl-L-methionine|S-Adenosylmethionine|AdoMet|SAM| + Tomentin <=> S-Adenosyl-L-homocysteine|S-Adenosylhomocysteine| + H+ + Oxyanin B

25273. R23935
   S-Adenosyl-L-methionine|S-Adenosylmethionine|AdoMet|SAM| + 1,6-Dihydroxycyclohexa-2,4-diene-1-carboxylate <=> S-Adenosyl-L-homocysteine|S-Adenosylhomocysteine| + H+ + 1,6-Dihydroxy-5-methylcyclohexa-2,4-dienecarboxylate

25274. R23936
   S-Adenosyl-L-methionine|S-Adenosylmethionine|AdoMet|SAM| + 1,6-Dihydroxycyclohexa-2,4-diene-1-carboxylate <=> S-Adenosyl-L-homocysteine|S-Adenosylhomocysteine| + H+ + cis-1,2-Dihydroxy-4-methylcyclohexa-3,5-diene-1-carboxylate

25275. R23938
   S-Adenosyl-L-methionine|S-Adenosylmethionine|AdoMet|SAM| + Peptide 2-[3-carboxy-3-(methylammonio)propyl]-L-histidine <=> S-Adenosyl-L-homocysteine|S-Adenosylhomocysteine| + H+ + Peptide 2-[3-carboxy-3-(dimethylammonio)propyl]-L-histidine

25276. R24348
   S-Adenosyl-L-homocysteine|S-Adenosylhomocysteine| + Peptide 2-[3-carboxy-3-(dimethylammonio)propyl]-L-histidine <=> S-Adenosyl-L-methionine|S-Adenosylmethionine|AdoMet|SAM| + Peptide 2-[3-carboxy-3-(methylammonio)propyl]-L-histidine

25277. R23940
   S-Adenosyl-L-methionine|S-Adenosylmethionine|AdoMet|SAM| + 3beta-Hydroxy-5alpha-cholest-7-ene-4alpha-carboxylate <=> S-Adenosyl-L-homocysteine|S-Adenosylhomocysteine| + H+ + 3beta-Hydroxy-4beta-methyl-5alpha-cholest-7-ene-4alpha-carboxylate

25278. R23941
   S-Adenosyl-L-methionine|S-Adenosylmethionine|AdoMet|SAM| + Juvenile hormone II acid <=> S-Adenosyl-L-homocysteine|S-Adenosylhomocysteine| + H+ + Juvenile hormone II

25279. R23942
   S-Adenosyl-L-methionine|S-Adenosylmethionine|AdoMet|SAM| + Juvenile hormone II <=> S-Adenosyl-L-homocysteine|S-Adenosylhomocysteine| + H+ + Juvenile hormone I

25280. R25764
   S-Adenosyl-L-methionine|S-Adenosylmethionine|AdoMet|SAM| + Juvenile hormone II <=> S-Adenosyl-L-homocysteine|S-Adenosylhomocysteine| + Juvenile hormone I

25281. R23943
   S-Adenosyl-L-methionine|S-Adenosylmethionine|AdoMet|SAM| + Haloxyfop <=> S-Adenosyl-L-homocysteine|S-Adenosylhomocysteine| + H+ + Haloxyfop methyl

25282. R23945
   S-Adenosyl-L-methionine|S-Adenosylmethionine|AdoMet|SAM| + Norethindrone <=> S-Adenosyl-L-homocysteine|S-Adenosylhomocysteine| + H+ + Ethisterone

25283. R25767
   S-Adenosyl-L-methionine|S-Adenosylmethionine|AdoMet|SAM| + Norethindrone <=> S-Adenosyl-L-homocysteine|S-Adenosylhomocysteine| + Ethisterone

25284. R23946
   S-Adenosyl-L-methionine|S-Adenosylmethionine|AdoMet|SAM| + Ribulose <=> S-Adenosyl-L-homocysteine|S-Adenosylhomocysteine| + H+ + L-Rhamnulose

25285. R23947
   S-Adenosyl-L-methionine|S-Adenosylmethionine|AdoMet|SAM| + 4alpha-Methylzymosterol <=> S-Adenosyl-L-homocysteine|S-Adenosylhomocysteine| + H+ + 14-Demethyllanosterol

25286. R23949
   S-Adenosyl-L-methionine|S-Adenosylmethionine|AdoMet|SAM| + 4alpha-Methylcholesta-8-en-3beta-ol <=> S-Adenosyl-L-homocysteine|S-Adenosylhomocysteine| + H+ + 4,4-Dimethyl-5alpha-cholesta-8-en-3beta-ol

25287. R24338
   S-Adenosyl-L-methionine|S-Adenosylmethionine|AdoMet|SAM| + 4alpha-Methylcholesta-8-en-3beta-ol <=> S-Adenosyl-L-homocysteine|S-Adenosylhomocysteine| + 4,4-Dimethyl-5alpha-cholesta-8-en-3beta-ol

25288. R25001
   S-Adenosyl-L-methionine|S-Adenosylmethionine|AdoMet|SAM| + 4,4-Dimethyl-5alpha-cholesta-8-en-3beta-ol <=> S-Adenosyl-L-homocysteine|S-Adenosylhomocysteine| + 24,25-Dihydrolanosterol

25289. R23950
   S-Adenosyl-L-methionine|S-Adenosylmethionine|AdoMet|SAM| + Methostenol <=> S-Adenosyl-L-homocysteine|S-Adenosylhomocysteine| + H+ + 4,4-Dimethyl-5alpha-cholest-7-en-3beta-ol

25290. R23952
   S-Adenosyl-L-methionine|S-Adenosylmethionine|AdoMet|SAM| + Estriol <=> S-Adenosyl-L-homocysteine|S-Adenosylhomocysteine| + H+ + Epimestrol

25291. R25770
   S-Adenosyl-L-homocysteine|S-Adenosylhomocysteine| + Epimestrol <=> S-Adenosyl-L-methionine|S-Adenosylmethionine|AdoMet|SAM| + Estriol

25292. R23953
   S-Adenosyl-L-methionine|S-Adenosylmethionine|AdoMet|SAM| + Hydantoin <=> S-Adenosyl-L-homocysteine|S-Adenosylhomocysteine| + H+ + N-Methylhydantoin

25293. R24394
   S-Adenosyl-L-homocysteine|S-Adenosylhomocysteine| + N-Methylhydantoin <=> S-Adenosyl-L-methionine|S-Adenosylmethionine|AdoMet|SAM| + Hydantoin

25294. R23954
   S-Adenosyl-L-methionine|S-Adenosylmethionine|AdoMet|SAM| + (S)-N-Methylcoclaurine <=> S-Adenosyl-L-homocysteine|S-Adenosylhomocysteine| + H+ + Armepavine

25295. R23956
   S-Adenosyl-L-methionine|S-Adenosylmethionine|AdoMet|SAM| + Protein glycine <=> S-Adenosyl-L-homocysteine|S-Adenosylhomocysteine| + H+ + Protein alanine

25296. R14607
   NADPH + Oxygen + H+ + Protein alanine <=> H2O + NADP+|NADP|Nicotinamideadenine dinucleotide phosphate|beta-Nicotinamideadenine dinucleotide phosphate|TPN|Triphosphopyridinenucleotide| + Tropomyosin

25297. R12537
   NADPH + Oxygen + H+ + Terephthalate <=> NADP+|NADP|Nicotinamideadenine dinucleotide phosphate|beta-Nicotinamideadenine dinucleotide phosphate|TPN|Triphosphopyridinenucleotide| + (3S,4R)-3,4-Dihydroxycyclohexa-1,5-diene-1,4-dicarboxylate

25298. R131655
   (3S,4R)-3,4-Dihydroxycyclohexa-1,5-diene-1,4-dicarboxylate <=> CO2 + 1,6-Dihydroxycyclohexa-2,4-diene-1-carboxylate

25299. R25758
   S-Adenosyl-L-methionine|S-Adenosylmethionine|AdoMet|SAM| + 1,6-Dihydroxycyclohexa-2,4-diene-1-carboxylate <=> S-Adenosyl-L-homocysteine|S-Adenosylhomocysteine| + 1,2-Dihydroxy-6-methylcyclohexa-3,5-dienecarboxylate